# Carbon metabolism - Rhizobium sp. S41
KEGG pathway rhv01200
Organism: Rhizobium sp. S41 (Prokaryotes > Bacteria > Alphaproteobacteria > Rhizobium)
Derived from the reference map by orthology, which does not show that the pathway is active here.
Class: Pathway map

Pentose phosphate pathway (Pentose phosphate cycle) (module M00004, complete in this genome)
(1) beta-D-Glucose 6-phosphate => D-Glucono-1,5-lactone 6-phosphate. beta-D-Glucose 6-phosphate + NADP+ <=> D-Glucono-1,5-lactone 6-phosphate + NADPH + H+ (R02736, EC 1.1.1.363, 1.1.1.49). Catalysed by glucose-6-phosphate 1-dehydrogenase: BA939_11865. Alternatively: beta-D-Glucose 6-phosphate + NAD+ <=> D-Glucono-1,5-lactone 6-phosphate + NADH + H+ (R10907, EC 1.1.1.363). Catalysed by glucose-6-phosphate 1-dehydrogenase: BA939_11865.
(2) D-Glucono-1,5-lactone 6-phosphate => 6-Phospho-D-gluconate. D-Glucono-1,5-lactone 6-phosphate + H2O <=> 6-Phospho-D-gluconate (R02035, EC 3.1.1.31). Catalysed by 6-phosphogluconolactonase: BA939_11860.
(3) 6-Phospho-D-gluconate => D-Ribulose 5-phosphate. 6-Phospho-D-gluconate + NADP+ <=> D-Ribulose 5-phosphate + CO2 + NADPH + H+ (R01528, EC 1.1.1.44). Catalysed by 6-phosphogluconate dehydrogenase: BA939_01890. Alternatively: 6-Phospho-D-gluconate + NAD+ <=> D-Ribulose 5-phosphate + CO2 + NADH + H+ (R10221, EC 1.1.1.343). Catalysed by 6-phosphogluconate dehydrogenase: BA939_01890.
(4) D-Ribulose 5-phosphate <=> D-Xylulose 5-phosphate (R01529, EC 5.1.3.1). Catalysed by ribulose-phosphate 3-epimerase: BA939_03860.
(5) From the product of step 3: D-Ribulose 5-phosphate <=> D-Ribose 5-phosphate. D-Ribose 5-phosphate <=> D-Ribulose 5-phosphate (R01056, EC 5.3.1.6). Catalysed by ribose 5-phosphate isomerase A: BA939_02725.
(6) D-Ribose 5-phosphate + D-Xylulose 5-phosphate <=> Sedoheptulose 7-phosphate + D-Glyceraldehyde 3-phosphate. Sedoheptulose 7-phosphate + D-Glyceraldehyde 3-phosphate <=> D-Ribose 5-phosphate + D-Xylulose 5-phosphate (R01641, EC 2.2.1.1). Catalysed by transketolase: BA939_23340.
(7) Sedoheptulose 7-phosphate + D-Glyceraldehyde 3-phosphate <=> D-Erythrose 4-phosphate + D-Fructose 6-phosphate (R08575, EC 2.2.1.2). Catalysed by transaldolase: BA939_25570.
(8) D-Erythrose 4-phosphate + D-Xylulose 5-phosphate <=> D-Fructose 6-phosphate + D-Glyceraldehyde 3-phosphate. D-Fructose 6-phosphate + D-Glyceraldehyde 3-phosphate <=> D-Erythrose 4-phosphate + D-Xylulose 5-phosphate (R01067, EC 2.2.1.1). Catalysed by transketolase: BA939_23340.
(9) D-Fructose 6-phosphate <=> alpha-D-Glucose 6-phosphate. alpha-D-Glucose 6-phosphate <=> D-Fructose 6-phosphate (R13199, EC 5.3.1.9). Catalysed by glucose-6-phosphate isomerase: BA939_10695.
(10) alpha-D-Glucose 6-phosphate <=> beta-D-Glucose 6-phosphate (R02739, EC 5.3.1.9). Catalysed by glucose-6-phosphate isomerase: BA939_10695.

Citrate cycle (TCA cycle, Krebs cycle) (module M00009, complete in this genome)
(1) Acetyl-CoA + Oxaloacetate <=> Citrate. Citrate + CoA <=> Acetyl-CoA + H2O + Oxaloacetate (R00351, EC 2.3.3.1). Catalysed by citrate synthase: BA939_01715.
(2) Citrate => Isocitrate. Citrate <=> cis-Aconitate + H2O (R01325, EC 4.2.1.3). Catalysed by aconitate hydratase 2 / 2-methylisocitrate dehydratase: BA939_26665; aconitate hydratase A / 2-methylisocitrate dehydratase: BA939_08020. Then: Isocitrate <=> cis-Aconitate + H2O (R01900, EC 4.2.1.3). Catalysed by aconitate hydratase 2 / 2-methylisocitrate dehydratase: BA939_26665; aconitate hydratase A / 2-methylisocitrate dehydratase: BA939_08020. Alternatively: Citrate <=> Isocitrate (R01324, EC 4.2.1.3). Catalysed by aconitate hydratase 2 / 2-methylisocitrate dehydratase: BA939_26665; aconitate hydratase A / 2-methylisocitrate dehydratase: BA939_08020.
(3) Isocitrate => 2-Oxoglutarate. Isocitrate + NADP+ <=> Oxalosuccinate + NADPH + H+ (R01899, EC 1.1.1.42). Catalysed by isocitrate dehydrogenase: BA939_04040. Then: Oxalosuccinate <=> 2-Oxoglutarate + CO2 (R00268, EC 1.1.1.42). Catalysed by isocitrate dehydrogenase: BA939_04040. Alternatively: Isocitrate + NADP+ <=> 2-Oxoglutarate + CO2 + NADPH + H+ (R00267, EC 1.1.1.42). Catalysed by isocitrate dehydrogenase: BA939_04040.
(4) 2-Oxoglutarate + Enzyme N6-(lipoyl)lysine => [Dihydrolipoyllysine-residue succinyltransferase] S-succinyldihydrolipoyllysine. 2-Oxoglutarate + Thiamin diphosphate <=> 3-Carboxy-1-hydroxypropyl-ThPP + CO2 (R00621, EC 1.2.4.2). Catalysed by 2-oxoglutarate dehydrogenase E1 component: BA939_07775. Then: 3-Carboxy-1-hydroxypropyl-ThPP + Enzyme N6-(lipoyl)lysine <=> [Dihydrolipoyllysine-residue succinyltransferase] S-succinyldihydrolipoyllysine + Thiamin diphosphate (R03316, EC 1.2.4.2). Catalysed by 2-oxoglutarate dehydrogenase E1 component: BA939_07775. Alternatively: 2-Oxoglutarate + Enzyme N6-(lipoyl)lysine <=> [Dihydrolipoyllysine-residue succinyltransferase] S-succinyldihydrolipoyllysine + CO2 (R01700, EC 1.2.4.2). Catalysed by 2-oxoglutarate dehydrogenase E1 component: BA939_07775.
(5) [Dihydrolipoyllysine-residue succinyltransferase] S-succinyldihydrolipoyllysine => Succinyl-CoA + Enzyme N6-(dihydrolipoyl)lysine. Succinyl-CoA + Enzyme N6-(dihydrolipoyl)lysine <=> CoA + [Dihydrolipoyllysine-residue succinyltransferase] S-succinyldihydrolipoyllysine (R02570, EC 2.3.1.61). Catalysed by 2-oxoglutarate dehydrogenase E2 component (dihydrolipoamide succinyltransferase): BA939_07770.
(6) Enzyme N6-(dihydrolipoyl)lysine => Enzyme N6-(lipoyl)lysine. Enzyme N6-(dihydrolipoyl)lysine + NAD+ <=> Enzyme N6-(lipoyl)lysine + NADH + H+ (R07618, EC 1.8.1.4). Catalysed by dihydrolipoyl dehydrogenase: BA939_01775, BA939_07755.
(7) Succinyl-CoA <=> Succinate. ATP + Succinate + CoA <=> ADP + Orthophosphate + Succinyl-CoA (R00405, EC 6.2.1.5). Catalysed by succinyl-CoA synthetase alpha subunit: BA939_07780; succinyl-CoA synthetase beta subunit: BA939_07785. Alternatively: Succinyl-CoA + Acetate <=> Acetyl-CoA + Succinate (R10343, EC 2.8.3.18). Catalysed by succinyl-CoA:acetate CoA-transferase: BA939_10650.
(8) Succinate <=> Fumarate. Quinone + Succinate <=> Hydroquinone + Fumarate (R02164, EC 1.3.5.1). Catalysed by succinate dehydrogenase flavoprotein subunit: BA939_07810; succinate dehydrogenase iron-sulfur subunit: BA939_07805; succinate dehydrogenase cytochrome b subunit: BA939_07820; succinate dehydrogenase membrane anchor subunit: BA939_07815.
(9) Fumarate <=> (S)-Malate. (S)-Malate <=> Fumarate + H2O (R01082, EC 4.2.1.2). Catalysed by fumarate hydratase, class II: BA939_02740.
(10) (S)-Malate => Oxaloacetate. (S)-Malate + NAD+ <=> Oxaloacetate + NADH + H+ (R00342, EC 1.1.1.37). Catalysed by malate dehydrogenase: BA939_07790. Alternatively: (S)-Malate + Quinone <=> Oxaloacetate + Hydroquinone (R00361, EC 1.1.5.4). Catalysed by malate dehydrogenase (quinone): BA939_12990.

Glycolysis, core module involving three-carbon compounds (module M00002, complete in this genome)
(1) Glycerone phosphate <=> D-Glyceraldehyde 3-phosphate. D-Glyceraldehyde 3-phosphate <=> Glycerone phosphate (R01015, EC 5.3.1.1). Catalysed by triosephosphate isomerase (TIM): BA939_02760.
(2) D-Glyceraldehyde 3-phosphate <=> 3-Phospho-D-glyceroyl phosphate. D-Glyceraldehyde 3-phosphate + Orthophosphate + NAD+ <=> 3-Phospho-D-glyceroyl phosphate + NADH + H+ (R01061, EC 1.2.1.12). Catalysed by glyceraldehyde 3-phosphate dehydrogenase (phosphorylating): BA939_23335.
(3) 3-Phospho-D-glyceroyl phosphate <=> 3-Phospho-D-glycerate. ATP + 3-Phospho-D-glycerate <=> ADP + 3-Phospho-D-glyceroyl phosphate (R01512, EC 2.7.2.3). Catalysed by phosphoglycerate kinase: BA939_23325.
(4) 3-Phospho-D-glycerate <=> 2-Phospho-D-glycerate. 2-Phospho-D-glycerate <=> 3-Phospho-D-glycerate (R01518, EC 5.4.2.11, 5.4.2.12). Catalysed by 2,3-bisphosphoglycerate-independent phosphoglycerate mutase: BA939_24675; 2,3-bisphosphoglycerate-dependent phosphoglycerate mutase: BA939_06135.
(5) 2-Phospho-D-glycerate <=> Phosphoenolpyruvate. 2-Phospho-D-glycerate <=> Phosphoenolpyruvate + H2O (R00658, EC 4.2.1.11). Catalysed by enolase 1/2/3: BA939_01745.
(6) Phosphoenolpyruvate => Pyruvate. ATP + Pyruvate <=> ADP + Phosphoenolpyruvate (R00200, EC 2.7.1.40). Catalysed by pyruvate kinase: BA939_23205.

Glyoxylate cycle (module M00012, complete in this genome)
(1) Acetyl-CoA + Oxaloacetate <=> Citrate. Reaction R00351 (BA939_01715), as in step 1 of module M00009.
(2) Citrate => cis-Aconitate. Reaction R01325 (BA939_26665, BA939_08020), as in step 2 of module M00009.
(3) cis-Aconitate => Isocitrate. Reaction R01900 (BA939_26665, BA939_08020), as in step 2 of module M00009.
(4) Isocitrate => Glyoxylate. Isocitrate <=> Succinate + Glyoxylate (R00479, EC 4.1.3.1). Catalysed by isocitrate/methylisocitrate lyase: BA939_11905.
(5) Acetyl-CoA + Glyoxylate <=> (S)-Malate. (S)-Malate + CoA <=> Acetyl-CoA + H2O + Glyoxylate (R00472, EC 2.3.3.9). Catalysed by malate synthase: BA939_08980.
(6) (S)-Malate <=> Oxaloacetate. Reaction R00342 (BA939_07790), as in step 10 of module M00009.

Entner-Doudoroff pathway, glucose-6P => glyceraldehyde-3P + pyruvate (module M00008, complete in this genome)
(1) beta-D-Glucose 6-phosphate => D-Glucono-1,5-lactone 6-phosphate. Reaction R02736 (BA939_11865), as in step 1 of module M00004.
(2) D-Glucono-1,5-lactone 6-phosphate => 6-Phospho-D-gluconate. Reaction R02035 (BA939_11860), as in step 2 of module M00004.
(3) 6-Phospho-D-gluconate => 2-Dehydro-3-deoxy-6-phospho-D-gluconate. 6-Phospho-D-gluconate <=> 2-Dehydro-3-deoxy-6-phospho-D-gluconate + H2O (R02036, EC 4.2.1.12). Catalysed by phosphogluconate dehydratase: BA939_11855.
(4) 2-Dehydro-3-deoxy-6-phospho-D-gluconate <=> D-Glyceraldehyde 3-phosphate + Pyruvate (R05605, EC 4.1.2.14). Catalysed by 2-dehydro-3-deoxyphosphogluconate aldolase / (4S)-4-hydroxy-2-oxoglutarate aldolase: BA939_25720.

Glycine cleavage system (module M00621, complete in this genome)
(1) Glycine + Lipoylprotein <=> [Protein]-S8-aminomethyldihydrolipoyllysine + CO2 (R03425, EC 1.4.4.2). Catalysed by glycine cleavage system P protein (glycine dehydrogenase): BA939_02340.
(2) [Protein]-S8-aminomethyldihydrolipoyllysine + Tetrahydrofolate <=> Dihydrolipoylprotein + 5,10-Methylenetetrahydrofolate + Ammonia (R04125, EC 2.1.2.10). Catalysed by glycine cleavage system T protein (aminomethyltransferase): gcvT (BA939_02330).
(3) Dihydrolipoylprotein => Lipoylprotein. Dihydrolipoylprotein + NAD+ <=> Lipoylprotein + NADH + H+ (R03815, EC 1.8.1.4). Catalysed by dihydrolipoyl dehydrogenase: BA939_01775, BA939_07755.
(4) From the substrate of step 2: Glycine + Tetrahydrofolate => Ammonia + 5,10-Methylenetetrahydrofolate. Glycine + Tetrahydrofolate + NAD+ <=> 5,10-Methylenetetrahydrofolate + Ammonia + CO2 + NADH + H+ (R01221, EC 1.4.1.27). Catalysed by glycine cleavage system P protein (glycine dehydrogenase): BA939_02340; dihydrolipoyl dehydrogenase: BA939_01775, BA939_07755; glycine cleavage system T protein (aminomethyltransferase): gcvT; glycine cleavage system H protein: BA939_02335.

Serine biosynthesis, glycerate-3P => serine (module M00020, complete in this genome)
(1) 3-Phospho-D-glycerate => 3-Phosphonooxypyruvate. 3-Phospho-D-glycerate + NAD+ <=> 3-Phosphonooxypyruvate + NADH + H+ (R01513, EC 1.1.1.95). Catalysed by D-3-phosphoglycerate dehydrogenase / 2-oxoglutarate reductase: BA939_23840.
(2) 3-Phosphonooxypyruvate => O-Phospho-L-serine. O-Phospho-L-serine + 2-Oxoglutarate <=> 3-Phosphonooxypyruvate + L-Glutamate (R04173, EC 2.6.1.52). Catalysed by phosphoserine aminotransferase: BA939_23835.
(3) O-Phospho-L-serine => L-Serine. O-Phospho-L-serine + H2O <=> L-Serine + Orthophosphate (R00582, EC 3.1.3.3). Catalysed by phosphoserine phosphatase: BA939_04715.

Propanoyl-CoA metabolism, propanoyl-CoA => succinyl-CoA (module M00741, complete in this genome)
(1) Propanoyl-CoA => (S)-Methylmalonyl-CoA. ATP + Propanoyl-CoA + HCO3- <=> ADP + Orthophosphate + (S)-Methylmalonyl-CoA (R01859, EC 6.4.1.3). Catalysed by propionyl-CoA carboxylase alpha subunit: BA939_24180; propionyl-CoA carboxylase beta subunit: BA939_24165; acetyl-CoA/propionyl-CoA/long-chain acyl-CoA carboxylase, biotin carboxylase, biotin carboxyl carrier protein: BA939_21735.
(2) (S)-Methylmalonyl-CoA => (R)-Methylmalonyl-CoA. (R)-Methylmalonyl-CoA <=> (S)-Methylmalonyl-CoA (R02765, EC 5.1.99.1). Catalysed by methylmalonyl-CoA/ethylmalonyl-CoA epimerase: BA939_24190.
(3) (R)-Methylmalonyl-CoA <=> Succinyl-CoA (R00833, EC 5.4.99.2). Catalysed by methylmalonyl-CoA mutase: BA939_24185.

Cysteine biosynthesis, serine => cysteine (module M00021, complete in this genome)
(1) L-Serine => O-Acetyl-L-serine. L-Serine + Acetyl-CoA <=> O-Acetyl-L-serine + CoA (R00586, EC 2.3.1.30). Catalysed by serine O-acetyltransferase: BA939_02540.
(2) O-Acetyl-L-serine + Hydrogen sulfide => L-Cysteine. O-Acetyl-L-serine + Hydrogen sulfide <=> L-Cysteine + Acetate (R00897, EC 2.5.1.47). Catalysed by cysteine synthase: BA939_00910, BA939_10240, BA939_25240.

Phosphate acetyltransferase-acetate kinase pathway, acetyl-CoA => acetate (module M00579, complete in this genome)
(1) Acetyl-CoA <=> Acetyl phosphate. Acetyl-CoA + Orthophosphate <=> CoA + Acetyl phosphate (R00230, EC 2.3.1.8). Catalysed by phosphate acetyltransferase: BA939_14925.
(2) Acetyl phosphate <=> Acetate. ATP + Acetate <=> ADP + Acetyl phosphate (R00315, EC 2.7.2.1). Catalysed by acetate kinase: BA939_14930.

CAM (Crassulacean acid metabolism), light (module M00169, complete in this genome)
(1) (S)-Malate <=> Pyruvate + CO2. (S)-Malate + NADP+ <=> Pyruvate + CO2 + NADPH + H+ (R00216, EC 1.1.1.40). Catalysed by malate dehydrogenase (oxaloacetate-decarboxylating)(NADP+): BA939_02875, BA939_18750.
(2) Pyruvate => Phosphoenolpyruvate. ATP + Pyruvate + Orthophosphate <=> AMP + Phosphoenolpyruvate + Diphosphate (R00206, EC 2.7.9.1). Catalysed by pyruvate, orthophosphate dikinase: BA939_12945.

Reductive pentose phosphate cycle (Calvin cycle) (module M00165, partly present)
(1) CO2 + D-Ribulose 1,5-bisphosphate => 3-Phospho-D-glycerate. Reaction R00024. No gene is listed for this step.
(2) 3-Phospho-D-glycerate <=> 3-Phospho-D-glyceroyl phosphate. Reaction R01512 (BA939_23325), as in step 3 of module M00002.
(3) 3-Phospho-D-glyceroyl phosphate <=> D-Glyceraldehyde 3-phosphate. Reaction R01061 (BA939_23335), as in step 2 of module M00002.
(4) D-Glyceraldehyde 3-phosphate <=> Glycerone phosphate. Reaction R01015 (BA939_02760), as in step 1 of module M00002.
(5) D-Glyceraldehyde 3-phosphate + Glycerone phosphate <=> D-Fructose 1,6-bisphosphate. D-Fructose 1,6-bisphosphate <=> Glycerone phosphate + D-Glyceraldehyde 3-phosphate (R01068, EC 4.1.2.13). Catalysed by fructose-bisphosphate aldolase, class I: BA939_23320.
(6) D-Fructose 1,6-bisphosphate => D-Fructose 6-phosphate. Reaction R00762. No gene is listed for this step.
(7) D-Fructose 6-phosphate + D-Glyceraldehyde 3-phosphate <=> D-Erythrose 4-phosphate + D-Xylulose 5-phosphate. Reaction R01067 (BA939_23340), as in step 8 of module M00004.
(8) D-Erythrose 4-phosphate + Glycerone phosphate => Sedoheptulose 1,7-bisphosphate. Sedoheptulose 1,7-bisphosphate <=> Glycerone phosphate + D-Erythrose 4-phosphate (R01829, EC 4.1.2.13). Catalysed by fructose-bisphosphate aldolase, class I: BA939_23320.
(9) From the product of step 7: D-Erythrose 4-phosphate + D-Fructose 6-phosphate <=> Sedoheptulose 7-phosphate + D-Glyceraldehyde 3-phosphate. Reaction R08575 (BA939_25570), as in step 7 of module M00004.
(10) From the product of step 8: Sedoheptulose 1,7-bisphosphate => Sedoheptulose 7-phosphate. Reaction R01845. No gene is listed for this step.
(11) Sedoheptulose 7-phosphate + D-Glyceraldehyde 3-phosphate <=> D-Ribose 5-phosphate + D-Xylulose 5-phosphate. Reaction R01641 (BA939_23340), as in step 6 of module M00004.
(12) D-Ribose 5-phosphate <=> D-Ribulose 5-phosphate. Reaction R01056 (BA939_02725), as in step 5 of module M00004.
(13) From the product of step 11: D-Xylulose 5-phosphate <=> D-Ribulose 5-phosphate. Reaction R01529 (BA939_03860), as in step 4 of module M00004.
(14) D-Ribulose 5-phosphate => D-Ribulose 1,5-bisphosphate. Reaction R01523. No gene is listed for this step.

Further reactions
* Acetyl-CoA => Malonyl-CoA. ATP + Acetyl-CoA + HCO3- <=> ADP + Orthophosphate + Malonyl-CoA (R00742, EC 6.4.1.2). Catalysed by acetyl-CoA carboxylase, biotin carboxylase subunit: BA939_01430; acetyl-CoA carboxylase carboxyl transferase subunit alpha: BA939_23940; acetyl-CoA carboxylase carboxyl transferase subunit beta: BA939_08845; acetyl-CoA carboxylase biotin carboxyl carrier protein: BA939_01435; acetyl-CoA/propionyl-CoA/long-chain acyl-CoA carboxylase, biotin carboxylase, biotin carboxyl carrier protein: BA939_21735.
* 3-Hydroxypropionyl-CoA => Propenoyl-CoA. 3-Hydroxypropionyl-CoA <=> Propenoyl-CoA + H2O (R03045, EC 4.2.1.17). Catalysed by 3-hydroxyacyl-CoA dehydrogenase / enoyl-CoA hydratase / 3-hydroxybutyryl-CoA epimerase: BA939_11090.
* Crotonoyl-CoA <=> (S)-3-Hydroxybutanoyl-CoA. (S)-3-Hydroxybutanoyl-CoA <=> Crotonoyl-CoA + H2O (R03026, EC 4.2.1.17). Catalysed by 3-hydroxyacyl-CoA dehydrogenase / enoyl-CoA hydratase / 3-hydroxybutyryl-CoA epimerase: BA939_11090.
* (S)-3-Hydroxybutanoyl-CoA <=> Acetoacetyl-CoA. (S)-3-Hydroxybutanoyl-CoA + NAD+ <=> Acetoacetyl-CoA + NADH + H+ (R01975, EC 1.1.1.35). Catalysed by 3-hydroxyacyl-CoA dehydrogenase / enoyl-CoA hydratase / 3-hydroxybutyryl-CoA epimerase: BA939_11090.
* Acetoacetyl-CoA <=> Acetyl-CoA. 2 Acetyl-CoA <=> CoA + Acetoacetyl-CoA (R00238, EC 2.3.1.9). Catalysed by acetyl-CoA C-acetyltransferase: BA939_07105, BA939_08415, BA939_11085.
* Acetoacetyl-CoA <=> (R)-3-Hydroxybutanoyl-CoA. (R)-3-Hydroxybutanoyl-CoA + NADP+ <=> Acetoacetyl-CoA + NADPH + H+ (R01977, EC 1.1.1.36). Catalysed by acetoacetyl-CoA reductase: BA939_08420.
* (2S)-Ethylmalonyl-CoA <=> (2R)-Ethylmalonyl-CoA (R09979, EC 5.1.99.1). Catalysed by methylmalonyl-CoA/ethylmalonyl-CoA epimerase: BA939_24190.
* Pyruvate => Oxaloacetate. ATP + Pyruvate + HCO3- <=> ADP + Orthophosphate + Oxaloacetate (R00344, EC 6.4.1.1). Catalysed by pyruvate carboxylase: BA939_08215.
* alpha-D-Glucose => alpha-D-Glucose 6-phosphate. ATP + alpha-D-Glucose <=> ADP + alpha-D-Glucose 6-phosphate (R01786, EC 2.7.1.2). Catalysed by glucokinase: BA939_09645.
* Hydrogen peroxide => Oxygen. 2 Hydrogen peroxide <=> Oxygen + 2 H2O (R00009, EC 1.11.1.6). Catalysed by catalase: BA939_17160.
* Glycine => L-Serine. 5,10-Methylenetetrahydrofolate + Glycine + H2O <=> Tetrahydrofolate + L-Serine (R00945, EC 2.1.2.1). Catalysed by glycine hydroxymethyltransferase: glyA (BA939_00705).
* D-Glycerate => 2-Phospho-D-glycerate. D-Glycerate + ATP <=> 2-Phospho-D-glycerate + ADP (R08572, EC 2.7.1.165). Catalysed by glycerate 2-kinase: BA939_18110.
* Acetate => Acetyl-CoA. ATP + Acetate + CoA <=> AMP + Diphosphate + Acetyl-CoA (R00235, EC 6.2.1.1). Catalysed by acetyl-CoA synthetase: BA939_08300.
* 10-Formyltetrahydrofolate => 5,10-Methenyltetrahydrofolate. 5,10-Methenyltetrahydrofolate + H2O <=> 10-Formyltetrahydrofolate + H+ (R01655, EC 3.5.4.9). Catalysed by methylenetetrahydrofolate dehydrogenase (NADP+) / methenyltetrahydrofolate cyclohydrolase: BA939_11810.
* 5,10-Methenyltetrahydrofolate => 5,10-Methylenetetrahydrofolate. 5,10-Methylenetetrahydrofolate + NADP+ <=> 5,10-Methenyltetrahydrofolate + NADPH (R01220, EC 1.5.1.5). Catalysed by methylenetetrahydrofolate dehydrogenase (NADP+) / methenyltetrahydrofolate cyclohydrolase: BA939_11810.
* 5,10-Methylenetetrahydrofolate => 5-Methyltetrahydrofolate. 5-Methyltetrahydrofolate + NAD+ <=> 5,10-Methylenetetrahydrofolate + NADH + H+ (R07168, EC 1.5.1.54). Catalysed by methylenetetrahydrofolate reductase (NADH): BA939_03500, BA939_05075.
* Propanoyl-CoA => Propenoyl-CoA. Electron-transferring flavoprotein + Propanoyl-CoA <=> Reduced electron-transferring flavoprotein + Propenoyl-CoA (R04432, EC 1.3.8.1). Catalysed by butyryl-CoA dehydrogenase: BA939_24655.
* 3-Oxopropanoate => Acetyl-CoA. 3-Oxopropanoate + CoA + NAD+ <=> Acetyl-CoA + CO2 + NADH + H+ (R00705, EC 1.2.1.18, 1.2.1.27). Catalysed by malonate-semialdehyde dehydrogenase (acetylating) / methylmalonate-semialdehyde dehydrogenase: BA939_09735.
* 3-Oxopropanoate => Acetyl-CoA. 3-Oxopropanoate + CoA + NADP+ <=> Acetyl-CoA + CO2 + NADPH + H+ (R00706, EC 1.2.1.18). Catalysed by malonate-semialdehyde dehydrogenase (acetylating) / methylmalonate-semialdehyde dehydrogenase: BA939_09735.
* 2-Dehydro-3-deoxy-D-gluconate => 2-Dehydro-3-deoxy-6-phospho-D-gluconate. ATP + 2-Dehydro-3-deoxy-D-gluconate <=> ADP + 2-Dehydro-3-deoxy-6-phospho-D-gluconate (R01541, EC 2.7.1.45). Catalysed by 2-dehydro-3-deoxygluconokinase: BA939_05905.
* Oxaloacetate => Phosphoenolpyruvate. ATP + Oxaloacetate <=> ADP + Phosphoenolpyruvate + CO2 (R00341, EC 4.1.1.49). Catalysed by phosphoenolpyruvate carboxykinase (ATP): BA939_08915.
* D-Ribose 5-phosphate <=> 5-Phospho-alpha-D-ribose 1-diphosphate. ATP + D-Ribose 5-phosphate <=> AMP + 5-Phospho-alpha-D-ribose 1-diphosphate (R01049, EC 2.7.6.1). Catalysed by ribose-phosphate pyrophosphokinase: BA939_05505, BA939_12540.
* (Z)-But-2-ene-1,2,3-tricarboxylate <=> (2S,3R)-3-Hydroxybutane-1,2,3-tricarboxylate. (2S,3R)-3-Hydroxybutane-1,2,3-tricarboxylate <=> (Z)-But-2-ene-1,2,3-tricarboxylate + H2O (R04425, EC 4.2.1.99). Catalysed by aconitate hydratase 2 / 2-methylisocitrate dehydratase: BA939_26665; aconitate hydratase A / 2-methylisocitrate dehydratase: BA939_08020.
* Pyruvate => Acetyl-CoA. Pyruvate + CoA + NAD+ <=> Acetyl-CoA + CO2 + NADH + H+ (R00209, EC 1.2.1.104). Catalysed by pyruvate dehydrogenase E1 component subunit alpha: BA939_01755; pyruvate dehydrogenase E1 component subunit beta: BA939_01760; dihydrolipoyl dehydrogenase: BA939_01775, BA939_07755; pyruvate dehydrogenase E2 component (dihydrolipoyllysine-residue acetyltransferase): BA939_01765.
* Butanoyl-CoA => Crotonoyl-CoA. Butanoyl-CoA + FAD <=> FADH2 + Crotonoyl-CoA (R01175, EC 1.3.8.1). Catalysed by butyryl-CoA dehydrogenase: BA939_24655.
* (S)-3-Hydroxybutanoyl-CoA <=> Acetoacetyl-CoA. (S)-3-Hydroxybutanoyl-CoA + NADP+ <=> Acetoacetyl-CoA + NADPH + H+ (R01976, EC 1.1.1.157). Catalysed by 3-hydroxybutyryl-CoA dehydrogenase: BA939_24110.
* 2-Oxoglutarate => Succinyl-CoA. 2-Oxoglutarate + CoA + NAD+ <=> Succinyl-CoA + CO2 + NADH + H+ (R08549, EC 1.2.1.105). Catalysed by 2-oxoglutarate dehydrogenase E1 component: BA939_07775; dihydrolipoyl dehydrogenase: BA939_01775, BA939_07755; 2-oxoglutarate dehydrogenase E2 component (dihydrolipoamide succinyltransferase): BA939_07770.
* alpha-D-Glucose 6-phosphate <=> beta-D-Fructose 6-phosphate (R02740, EC 5.3.1.9). Catalysed by glucose-6-phosphate isomerase: BA939_10695.
* L-Serine => Ammonia + Pyruvate. L-Serine <=> Pyruvate + Ammonia (R00220, EC 4.3.1.17, 4.3.1.19). Catalysed by L-serine dehydratase: BA939_03475; threonine dehydratase: BA939_00850, BA939_08250, BA939_21225.
* Ammonia => Carbamoyl phosphate. ATP + Ammonia + HCO3- <=> ADP + Carbamoyl phosphate + H2O (R00150, EC 2.7.2.2). Catalysed by carbamate kinase: BA939_14900.
* Formate => CO2. Formate + NAD+ <=> H+ + CO2 + NADH (R00519, EC 1.17.1.9). Catalysed by formate dehydrogenase major subunit: BA939_17305; formate dehydrogenase iron-sulfur subunit: BA939_17310; formate dehydrogenase subunit delta: BA939_17300; formate dehydrogenase subunit gamma: BA939_17315.
* D-Gluconic acid => 6-Phospho-D-gluconate. ATP + D-Gluconic acid <=> ADP + 6-Phospho-D-gluconate (R01737, EC 2.7.1.12). Catalysed by gluconokinase: BA939_09695.
* Formaldehyde => Formate. S-Formylglutathione + H2O <=> Formate + Glutathione (R00527, EC 3.1.2.12). Catalysed by S-formylglutathione hydrolase: BA939_02275.
* Formaldehyde => Formate. Formaldehyde + NAD+ + H2O <=> Formate + NADH + H+ (R00604, EC 1.2.1.46). Catalysed by glutathione-independent formaldehyde dehydrogenase: BA939_02520.
* Formaldehyde => Formate. S-(Hydroxymethyl)glutathione + NAD+ <=> S-Formylglutathione + NADH + H+ (R06983, EC 1.1.1.284). Catalysed by S-(hydroxymethyl)glutathione dehydrogenase / alcohol dehydrogenase: BA939_02975.
* D-Glucono-1,5-lactone => D-Gluconic acid. D-Glucono-1,5-lactone + H2O <=> D-Gluconic acid (R01519, EC 3.1.1.17). Catalysed by gluconolactonase: BA939_20940.

Modules complete in this genome
* Serine biosynthesis, glycerate-3P => serine (M00020)
* Cysteine biosynthesis, serine => cysteine (M00021)
* Citrate cycle, first carbon oxidation, oxaloacetate => 2-oxoglutarate (M00010)
* Citrate cycle, second carbon oxidation, 2-oxoglutarate => oxaloacetate (M00011)
* Glyoxylate cycle (M00012)
* Glycolysis, core module involving three-carbon compounds (M00002)
* Pentose phosphate pathway (Pentose phosphate cycle) (M00004)
* PRPP biosynthesis, ribose-5P => PRPP (M00005)
* Pentose phosphate pathway, oxidative phase, glucose-6P => ribulose-5P (M00006)
* Pentose phosphate pathway, non-oxidative phase, fructose-6P => ribose-5P (M00007)
* Entner-Doudoroff pathway, glucose-6P => glyceraldehyde-3P + pyruvate (M00008)
* Citrate cycle (TCA cycle, Krebs cycle) (M00009)
* Propanoyl-CoA metabolism, propanoyl-CoA => succinyl-CoA (M00741)
* Glycine cleavage system (M00621)
* Phosphate acetyltransferase-acetate kinase pathway, acetyl-CoA => acetate (M00579)
* Pyruvate oxidation, pyruvate => acetyl-CoA (M00307)
* CAM (Crassulacean acid metabolism), light (M00169)
